A KEGG organism pathway
Organism: Pseudomonas putida HB3267 (Prokaryotes > Bacteria > other Gammaproteobacteria > Pseudomonas)
Projected from a reference pathway through KEGG orthologs, so not all of it need apply to this organism.

[Interactions and regulation (reference wiring, genes placed by orthology)]
* C18G peptide activates B479_20445 [phoQ].
* B479_20445 [phoQ] activates B479_20450 [phoP].
* B479_19130 [cpxR] induces expression of B479_23950 [amiABC], B479_21150 [degP], B479_00965 [dsbA] and B479_19305 [PPIA].
* B479_21455 [acrA] group (B479_21455 [acrA], B479_14525 [acrA], B479_21750 [acrA], B479_25830 [acrA]) binds B479_21460 [acrB] group (B479_21460 [acrB], B479_25825 [acrB], B479_21755 [acrB], B479_14530 [acrB]).
* The complex of B479_21455 [acrA] group + B479_21460 [acrB] group binds B479_24080 [tolC].
* B479_06070 [lpxA] activates KDO2-lipid A.

[Genes]
* B479_20445: integral membrane sensor signal transduction histidine kinase [K07637; EC 2.7.13.3]
* B479_20450: two component transcriptional regulator [K07660]
* B479_19645: sulfatase [K03760; EC 2.7.8.43]
* B479_00445: hypothetical protein [K03760; EC 2.7.8.43]
* B479_19130: two component transcriptional regulator [K07662]
* B479_23950: N-acetylmuramoyl-L-alanine amidase [K01448; EC 3.5.1.28]
* B479_21150: protease Do [K04771; EC 3.4.21.107]
* B479_00965: thiol:disulfide interchange protein DsbA [K03673; EC 1.8.4.15]
* B479_19305: PpiA [K03767; EC 5.2.1.8]
* B479_21455: RND family efflux transporter, MFP subunit [K03585]
* B479_14525: RND family efflux transporter, MFP subunit [K03585]
* B479_21750: RND family efflux transporter, MFP subunit [K03585]
* B479_25830: toluene efflux pump periplasmic linker protein TtgG [K03585]
* B479_21460: hydrophobe/amphiphile efflux-1 (HAE1) family protein [K18138]
* B479_25825: toluene efflux pump membrane transporter TtgH [K18138]
* B479_21755: multidrug efflux protein [K18138]
* B479_14530: hydrophobe/amphiphile efflux-1 (HAE1) family transporter [K18138]
* B479_24080: TolC family type I secretion outer membrane protein [K12340]
* B479_06070: UDP-N-acetylglucosamine acyltransferase [K00677; EC 2.3.1.129]
* B479_20380: hypothetical protein [K14205; EC 2.3.2.3]

The pathway described above: Cationic antimicrobial peptide (CAMP) resistance - Pseudomonas putida HB3267
KEGG pathway ppuh01503
Class: Human Diseases > Drug resistance: antimicrobial

Cationic antimicrobial peptides (CAMPs) play an important role in host defense against microbial infection and are key components of the innate immune response. These are found among all classes of life ranging from prokaryotes to humans. In addition to the natural peptides, thousands of synthetic variants have been produced. CAMPs weaken the integrity of the bacterial inner and outer membranes and subsequently kill bacterial cells. On the other hand, bacteria have developed a number of mechanisms against CAMPs. These resistance mechanisms include decreased affinity to CAMPs by substitution of anionic cell surface constituents with cationic molecules; biosynthesis and crosslinking of cell envelope components; external trapping mechanisms that bind or neutralize the CAMPs by direct secretion of proteins, or the release of CAMPs binding molecules from the host cell surface; membrane efflux pumps; and production of peptidases.
